universe_cyanobacteria (cdanielmachado/carveme): genome-scale metabolic model of an organism or community that the file does not name
File universe_cyanobacteria.xml.gz in the GitHub repository cdanielmachado/carveme.

The model has 5680 reactions, 2967 metabolites and 0 genes. Metabolites by compartment: cytosol 1686, extracellular space 657, periplasm 615, thylakoid 9.
The model file names no subsystems; reactions are grouped by the subsystem or pathway that their identifiers have in BiGG, VMH, KEGG or MetaCyc, so a group may be only a fragment of its pathway.

Subsystems (reactions, genes):
- Reactions with no subsystem: 693, 0
- Transport, Inner Membrane: 518, 0
- Transport: 351, 0
- Transport, Outer Membrane Porin: 288, 0
- Alternate Carbon Metabolism: 241, 0
- Glycerophospholipid metabolism: 228, 0
- Cofactor and Prosthetic Group Biosynthesis: 188, 0
- Transport, Outer Membrane: 184, 0
- Fatty Acid Metabolism: 172, 0
- Nucleotide Salvage Pathway: 152, 0
- Inorganic Ion Transport and Metabolism: 141, 0
- Transport, extracellular: 127, 0
- Cell Envelope Biosynthesis: 106, 0
- PHAs Metabolism: 102, 0
- Amino Acid Metabolism: 79, 0
- Oxidative Phosphorylation: 75, 0
- Arginine and proline metabolism: 72, 0
- Membrane Lipid Metabolism: 61, 0
- Cofactor and Prosthetic Group Metabolism: 56, 0
- Nucleotide Metabolism: 56, 0
- Transport, ABC system: 53, 0
- Exchange and demand reactions: 40, 0
- Glycolysis / Gluconeogenesis: 40, 0
- Methionine Metabolism: 39, 0
- Murein Recycling: 39, 0
- Nitrogen metabolism: 36, 0
- Amino acids and related molecules: 35, 0
- Pyruvate metabolism: 33, 0
- Cholesterol degradation: 32, 0
- Purine and Pyrimidine Biosynthesis: 32, 0
- Valine, leucine, and isoleucine metabolism: 29, 0
- Carbohydrates and related molecules: 28, 0
- Alginate biosynthesis: 28, 0
- Alternate Carbon and Nitrogen source, Amines and Polyamines Metabolism: 28, 0
- Tyrosine, Tryptophan, and Phenylalanine Metabolism: 27, 0
- Iron uptake and metabolism: 26, 0
- Aromatic Compounds Degradation, Toluene Pathway: 25, 0
- Histidine metabolism: 25, 0
- Carbohydrate Metabolism: 24, 0
- Pyrimidine metabolism: 24, 0
- Aromatic Compounds Degradation, B Ketoadipate pathway: 23, 0
- Transport of unknown mechanism: 23, 0
- Butanoate metabolism: 23, 0
- Purine metabolism: 23, 0
- Lipid Metabolism: 22, 0
- Membrane Metabolism: 22, 0
- Lysine metabolism: 21, 0
- Citric Acid Cycle: 21, 0
- Cysteine Metabolism: 20, 0
- Folate Metabolism: 20, 0
- Threonine and Lysine Metabolism: 20, 0
- Alternate Carbon and Nitrogen source, Dipeptide Metabolism: 19, 0
- Transport, solvent extrusion: 19, 0
- Pentose phosphate pathway: 19, 0
- Glycine and Serine Metabolism: 18, 0
- Starch and sucrose metabolism: 18, 0
- Aromatic Compound degradation: 18, 0
- Murein Biosynthesis: 16, 0
- Energy Production and Conversion: 15, 0
- Redox Metabolism: 15, 0
- Nucleotides and nucleic acids: 14, 0
- Secondary transporters: 14, 0
- Lipids: 14, 0
- ATP-driven transport: 14, 0
- Alternate Carbon and Nitrogen source, D Amino acids Metabolism: 12, 0
- Vitamins and Cofactor Biosynthesis: 12, 0
- Glycine, serine and threonine metabolism: 12, 0
- Valine, leucine and isoleucine degradation: 12, 0
- Alanine and Aspartate Metabolism: 12, 0
- Sulfur metabolism: 12, 0
- Phenylalanine, tyrosine and tryptophan biosynthesis: 12, 0
- Fatty acid synthesis: 12, 0
- Photosynthesis: 12, 0
- 4 hydroxyphenylacetate catabolism: 11, 0
- Fructose and mannose metabolism: 11, 0
- Xenobiotic tolerance: 11, 0
- Lipopolysaccharide Biosynthesis / Recycling: 11, 0
- Central Metabolism: 10, 0
- Propanoate metabolism: 10, 0
- Fatty Acid Degradation: 10, 0
- Stickland Reaction: 10, 0
- Methylglyoxal Metabolism: 9, 0
- Glyoxylate and dicarboxylate metabolism: 9, 0
- Glutamate metabolism: 9, 0
- Alternate Carbon, Levulinate Metabolism: 8, 0
- Lysine degradation: 8, 0
- Nucleotides: 8, 0
- PEP-dependent transporter: 8, 0
- Energy Metabolism: 8, 0
- Folate biosynthesis: 8, 0
- Terpenoid backbone biosynthesis: 8, 0
- Fatty acid activation: 8, 0
- Phosphate and sulfur: 8, 0
- Anaplerotic Reactions: 8, 0
- Metabolite Repair: 8, 0
- Tyrosine metabolism: 7, 0
- Alanine, aspartate and glutamate metabolism: 7, 0
- Glyoxylate Metabolism: 7, 0
- Lysine biosynthesis: 7, 0
- Pentose and glucuronate interconversions: 7, 0
- Coenzymes and prosthetic groups: 7, 0
- TCA cycle: 7, 0
- Galactose metabolism: 7, 0
- NAD Metabolism: 7, 0
- Sterol Biosynthesis: 7, 0
- Mannan Metabolism: 7, 0
- Pantothenate and CoA biosynthesis: 6, 0
- Alternate Carbon and Nitrogen source, Nucleotide Metabolism: 6, 0
- Aromatic Compounds Degradation, Nicotinic acid pathway: 6, 0
- Other Amino Acid Metabolism: 6, 0
- Selenoamino acid metabolism: 6, 0
- Heavy Metal Tolerance: 6, 0
- Pyrimidine catabolism: 6, 0
- Oxidoreduction of electron transfer metabolites: 6, 0
- Membrane bioenergetics: 6, 0
- Cell Wall/Membrane/Envelope Metabolism: 6, 0
- Respiratory chain: 6, 0
- Aromatic Acid Breakdown: 5, 0
- Alternate Carbon, Ascorbate and Aldarate Metabolism: 5, 0
- D-Arginine and D-ornithine metabolism: 5, 0
- Thiamine metabolism: 5, 0
- Tryptophan metabolism: 5, 0
- Aromatic Compounds Degradation, Phenylacetyl CoA Catabolom: 5, 0
- Xylan Metabolism: 5, 0
- Leucine Fermentation: 5, 0
- Phosphonate and phosphate metabolism: 5, 0
- Vitamin B6 metabolism: 5, 0
- Glycolysis: 4, 0
- Alternate Carbon and Nitrogen source, Ectoine Metabolism: 4, 0
- Phosphonate and phosphinate metabolism: 4, 0
- Glycerolipid metabolism: 4, 0
- Vitamin B12 and protoheme metabolism: 4, 0
- One carbon pool by folate: 4, 0
- Aromatic Compounds Degradation, Gallic acid Metabolism: 4, 0
- Glutathione metabolism: 4, 0
- Phenylalanine metabolism: 4, 0
- 1 2 Propanediol Catabolism: 3, 0
- Alternate Carbon and Nitrogen source, Hydroxy proline metabolism: 3, 0
- Ubiquinone and other terpenoid-quinone biosynthesis: 3, 0
- penicillin breakdown: 3, 0
- Riboflavin metabolism: 3, 0
- Purine metabolism (De novo): 3, 0
- Nicotinate and nicotinamide metabolism: 3, 0
- Cell Envelope Biosynthesis, Cellulose Metabolism: 3, 0
- Cellulose Metabolism: 3, 0
- Cysteine and methionine metabolism: 3, 0
- Alternate Carbon source: 3, 0
- Nitrite metabolism: 3, 0
- Polyprenyl Metabolism: 3, 0
- Inorganic polyphosphates metabolism: 3, 0
- Channel-type facilitator: 3, 0
- Inositol phosphate metabolism: 3, 0
- Alternate Carbon: 2, 0
- Diffusion: 2, 0
- Vitamins & Cofactor Biosynthesis: 2, 0
- Purine synthesis: 2, 0
- aminophosphonate metabolism: 2, 0
- Arabinogalactan biosynthesis: 2, 0
- beta-Alanine metabolism: 2, 0
- Methionine Salvage: 2, 0
- ROS Detoxification: 2, 0
- Glycerolipid Synthesis: 2, 0
- Sulfite metabolism: 2, 0
- Fatty acid biosynthesis: 2, 0
- Phenylacetyl-CoA pathway: 2, 0
- Inositol Metabolism: 2, 0
- Cholesterol metabolism: 2, 0
- Putative Transporters: 2, 0
- Glucan Metabolism: 2, 0
- Photorespiration/Glyoxylate Degredation: 2, 0
- Calvin cycle/Pentose phosphate pathway: 2, 0
- Transport: Thylakoid Membrane: 2, 0
- Mannitol Metabolism: 2, 0
- Biomass and maintenance functions: 2, 0
- Gluconeogenesis: 2, 0
- Glycogen and sucrose metabolism: 2, 0
- Aminosugar metabolism: 2, 0
- 2PG transport: 1, 0
- Complex Alcohol Metabolism: 1, 0
- Benzoate degradation: 1, 0
- 3PG transport: 1, 0
- Urea cycle and metabolism of amino groups: 1, 0
- Cofactor and Prosthetic Group Biosynthesis, Thiamine Metabolism: 1, 0
- PHB byosynthesis: 1, 0
- Aminosugars metabolism: 1, 0
- Glycolysis/Gluconeogensis/Butanoate metabolism: 1, 0
- Amino acid metabolism: Valine, Leucine and Isoleucine biosynthesis: 1, 0
- Alternate Carbon, Butanediol Metabolism: 1, 0
- Pyruvate Met: 1, 0
- Amino acid metabolism: Cysteine and Methionine metabolism: 1, 0
- IMP Biosynthesis: 1, 0
- Ubiquinone Biosynthesis: 1, 0
- Cofactor and Prosthetic Group Biosynthesis, Pantothenate and CoA Biosynthesis: 1, 0
- Urea cycle/amino group metabolism: 1, 0
- ARG transport: 1, 0
- Other function: 1, 0
- Carbon metabolism: 1, 0
- UTP/CTP de novo Synthesis: 1, 0
- Pyrimidine Biosynthesis: 1, 0
- Pyrimidine metabolism (De novo): 1, 0
- Beta oxidation of unsaturated fatty acids: 1, 0
- Formaldehyde Metabolism: 1, 0
- Methane metabolism: 1, 0
- Amino acid metabolism: Alanine, Aspartate and Glutamate metabolism: 1, 0
- DGLU transport: 1, 0
- Hydrogen production: 1, 0
- Teichoic acid biosynthesis: 1, 0
- Heme Degradation: 1, 0
- Citrate cycle (TCA cycle): 1, 0
- ICIT transport: 1, 0
- Fatty acid elongation: 1, 0
- L-alpha-aminoadipic acid (L-AAA) biosynthesis: 1, 0
- Laminarine Metabolism: 1, 0
- Cofactor and Prosthetic Group Biosynthesis, Terpenoid backbone biosynthesis: 1, 0
- Cofactor biosynthesis: Folate biosynthesis: 1, 0
- Other: 1, 0
- NO3 transport: 1, 0
- ORN transport: 1, 0
- Porphyrin and chlorophyll metabolism: 1, 0
- Glyoxylate Biosynthesis: 1, 0
- Aromatic Compounds Degradation, Homogentisate pathway: 1, 0
- CoA Biosynthesis: 1, 0
- Translation: 1, 0
- Tetrahydrobiopterin: 1, 0
- Pyridoxine Metabolism: 1, 0
- Raffinose Metabolism: 1, 0
- Carbon fixation: 1, 0
- siderophore biosynthesis: 1, 0
- SUCC transport: 1, 0
- FUM transport: 1, 0
- MAL transport: 1, 0
- SUC transport: 1, 0
- Sulfur Cysteine and methionine metabolism: 1, 0
- Thiamin Biosynthesis: 1, 0
- Nucleotide interconversion: 1, 0
- Amino sugar and nucleotide sugar metabolism: 1, 0
- Peptidoglycan Metabolism: 1, 0
- Lipopolysaccharide biosynthesis: 1, 0
- UREA CYCLE: 1, 0

Biomass reaction Biomass reaction: 0.000223 10-Formyltetrahydrofolate [cytosol] + 0.513689 L-Alanine [cytosol] + 0.000223 S-Adenosyl-L-methionine [cytosol] + 0.295792 L-Arginine [cytosol] + 0.241055 L-Asparagine [cytosol] + 0.241055 L-Aspartate [cytosol] + 54.1248 ATP [cytosol] + 0.005205 Calcium [cytosol] + 0.005205 Chloride [cytosol] + 0.000576 Coenzyme A [cytosol] + 0.0001 Co2+ [cytosol] + 0.133508 CTP [cytosol] + 0.000709 Copper [cytosol] + 0.09158 L-Cysteine [cytosol] + 0.026166 DATP [cytosol] + 0.027017 DCTP [cytosol] + 0.027017 DGTP [cytosol] + 0.026166 DTTP [cytosol] + 0.000223 Flavin adenine dinucleotide oxidized [cytosol] + 0.006715 Fe2+ [cytosol] + 0.007808 Iron (Fe3+) [cytosol] + 0.26316 L-Glutamine [cytosol] + 0.26316 L-Glutamate [cytosol] + 0.612638 Glycine [cytosol] + 0.215096 GTP [cytosol] + 48.6015 H2O [cytosol] + 0.094738 L-Histidine [cytosol] + 0.290529 L-Isoleucine [cytosol] + 0.195193 Potassium [cytosol] + 0.019456 KDO(2)-lipid IV(A) [periplasm] + 0.450531 L-Leucine [cytosol] + 0.343161 L-Lysine [cytosol] + 0.153686 L-Methionine [cytosol] + 0.008675 Magnesium [cytosol] + 0.000223 5,10-Methylenetetrahydrofolate [cytosol] + 0.000691 Manganese [cytosol] + 0.0001 Menaquinol 8 [cytosol] + 0.013894 Two disacharide linked murein units, pentapeptide crosslinked tetrapeptide (A2pm->D-ala) (middle of chain) [periplasm] + 0.001831 Nicotinamide adenine dinucleotide [cytosol] + 0.000447 Nicotinamide adenine dinucleotide phosphate [cytosol] + 0.017868 Phosphatidylethanolamine (dihexadecanoyl, n-C16:0) [cytosol] + 0.045946 Phosphatidylethanolamine (dihexadecanoyl, n-C16:0) [periplasm] + 0.054154 Phosphatidylethanolamine (dihexadec-9enoyl, n-C16:1) [cytosol] + 0.02106 Phosphatidylethanolamine (dihexadec-9enoyl, n-C16:1) [periplasm] + 0.185265 L-Phenylalanine [cytosol] + 0.000223 Protoheme [cytosol] + 0.221055 L-Proline [cytosol] + 0.000223 Pyridoxal 5'-phosphate [cytosol] + 0.000223 Riboflavin C17H20N4O6 [cytosol] + 0.215792 L-Serine [cytosol] + 0.000223 Siroheme [cytosol] + 0.004338 Sulfate [cytosol] + 0.000223 5,6,7,8-Tetrahydrofolate [cytosol] + 0.000223 Thiamine diphosphate [cytosol] + 0.253687 L-Threonine [cytosol] + 0.056843 L-Tryptophan [cytosol] + 0.137896 L-Tyrosine [cytosol] + 0.144104 UTP [cytosol] + 0.423162 L-Valine [cytosol] + 0.000341 Zinc [cytosol] => 53.95 ADP [cytosol] + 53.95 H+ [cytosol] + 53.9457 Phosphate [cytosol] + 0.773903 Diphosphate [cytosol]